Pathway: Biosynthesis of amino acids - Paraburkholderia acidisoli
KEGG pathway pacs01230
Organism: Paraburkholderia acidisoli (Prokaryotes > Bacteria > Betaproteobacteria > Paraburkholderia)
Genes are placed on KEGG's reference pathway by orthology. The organism may not use every step.
Class: Pathway map

[Valine/isoleucine biosynthesis, pyruvate => valine / 2-oxobutanoate => isoleucine (module M00019, complete in this genome)]
1. Pyruvate => (S)-2-Acetolactate. (S)-2-Acetolactate + CO2 <=> 2 Pyruvate (R00226, EC 2.2.1.6). Catalysed by acetolactate synthase I/II/III large subunit: FAZ98_04055, FAZ98_04340, FAZ98_16350, FAZ98_17750, FAZ98_25885, FAZ98_30635; acetolactate synthase I/III small subunit: ilvN (FAZ98_04345).
2. (S)-2-Acetolactate <=> 3-Hydroxy-3-methyl-2-oxobutanoic acid (R05071, EC 1.1.1.86). Catalysed by ketol-acid reductoisomerase: ilvC (FAZ98_04350).
3. 3-Hydroxy-3-methyl-2-oxobutanoic acid => (R)-2,3-Dihydroxy-3-methylbutanoate. (R)-2,3-Dihydroxy-3-methylbutanoate + NADP+ <=> 3-Hydroxy-3-methyl-2-oxobutanoic acid + NADPH + H+ (R04440, EC 1.1.1.86). Catalysed by ketol-acid reductoisomerase: ilvC.
  Alternative to steps 2-3: (S)-2-Acetolactate => (R)-2,3-Dihydroxy-3-methylbutanoate. (R)-2,3-Dihydroxy-3-methylbutanoate + NADP+ <=> (S)-2-Acetolactate + NADPH + H+ (R04439, EC 1.1.1.86). Catalysed by ketol-acid reductoisomerase: ilvC.
4. (R)-2,3-Dihydroxy-3-methylbutanoate => 3-Methyl-2-oxobutanoic acid. (R)-2,3-Dihydroxy-3-methylbutanoate <=> 3-Methyl-2-oxobutanoic acid + H2O (R04441, EC 4.2.1.9). Catalysed by dihydroxy-acid dehydratase: ilvD (FAZ98_03410), ilvD (FAZ98_15320), ilvD (FAZ98_29590).
5. 3-Methyl-2-oxobutanoic acid <=> L-Valine. L-Valine + 2-Oxoglutarate <=> 3-Methyl-2-oxobutanoic acid + L-Glutamate (R01214, EC 2.6.1.42). Catalysed by branched-chain amino acid aminotransferase: FAZ98_11255.
6. New starting compound: 2-Oxobutanoate => (S)-2-Aceto-2-hydroxybutanoate. Pyruvate + 2-Oxobutanoate <=> (S)-2-Aceto-2-hydroxybutanoate + CO2 (R08648, EC 2.2.1.6). Catalysed by acetolactate synthase I/II/III large subunit: FAZ98_04055, FAZ98_04340, FAZ98_16350, FAZ98_17750, FAZ98_25885, FAZ98_30635; acetolactate synthase I/III small subunit: ilvN.
7. (S)-2-Aceto-2-hydroxybutanoate <=> (R)-3-Hydroxy-3-methyl-2-oxopentanoate (R05069, EC 1.1.1.86). Catalysed by ketol-acid reductoisomerase: ilvC.
8. (R)-3-Hydroxy-3-methyl-2-oxopentanoate => (R)-2,3-Dihydroxy-3-methylpentanoate. (R)-2,3-Dihydroxy-3-methylpentanoate + NADP+ <=> (R)-3-Hydroxy-3-methyl-2-oxopentanoate + NADPH + H+ (R05068, EC 1.1.1.86). Catalysed by ketol-acid reductoisomerase: ilvC.
9. (R)-2,3-Dihydroxy-3-methylpentanoate => (S)-3-Methyl-2-oxopentanoic acid. (R)-2,3-Dihydroxy-3-methylpentanoate <=> (S)-3-Methyl-2-oxopentanoic acid + H2O (R05070, EC 4.2.1.9). Catalysed by dihydroxy-acid dehydratase: ilvD.
10. (S)-3-Methyl-2-oxopentanoic acid <=> L-Isoleucine. L-Isoleucine + 2-Oxoglutarate <=> (S)-3-Methyl-2-oxopentanoic acid + L-Glutamate (R02199, EC 2.6.1.42). Catalysed by branched-chain amino acid aminotransferase: FAZ98_11255.

[Lysine biosynthesis, succinyl-DAP pathway, aspartate => lysine (module M00016, complete in this genome)]
1. L-Aspartate => 4-Phospho-L-aspartate. ATP + L-Aspartate <=> ADP + 4-Phospho-L-aspartate (R00480, EC 2.7.2.4). Catalysed by aspartate kinase: FAZ98_05905.
2. 4-Phospho-L-aspartate => L-Aspartate 4-semialdehyde. L-Aspartate 4-semialdehyde + Orthophosphate + NADP+ <=> 4-Phospho-L-aspartate + NADPH + H+ (R02291, EC 1.2.1.11). Catalysed by aspartate-semialdehyde dehydrogenase: asd (FAZ98_18070).
3. L-Aspartate 4-semialdehyde => (2S,4S)-4-Hydroxy-2,3,4,5-tetrahydrodipicolinate. L-Aspartate 4-semialdehyde + Pyruvate <=> (2S,4S)-4-Hydroxy-2,3,4,5-tetrahydrodipicolinate + H2O (R10147, EC 4.3.3.7). Catalysed by 4-hydroxy-tetrahydrodipicolinate synthase: FAZ98_04905, FAZ98_05695, dapA (FAZ98_20265), FAZ98_21670, FAZ98_23450, dapA (FAZ98_24340), dapA (FAZ98_33850).
4. (2S,4S)-4-Hydroxy-2,3,4,5-tetrahydrodipicolinate => 2,3,4,5-Tetrahydrodipicolinate. 2,3,4,5-Tetrahydrodipicolinate + NAD+ + H2O <=> (2S,4S)-4-Hydroxy-2,3,4,5-tetrahydrodipicolinate + NADH + H+ (R04198, EC 1.17.1.8). Catalysed by 4-hydroxy-tetrahydrodipicolinate reductase: dapB (FAZ98_01830). Alternatively: 2,3,4,5-Tetrahydrodipicolinate + NADP+ + H2O <=> (2S,4S)-4-Hydroxy-2,3,4,5-tetrahydrodipicolinate + NADPH + H+ (R04199, EC 1.17.1.8). Catalysed by 4-hydroxy-tetrahydrodipicolinate reductase: dapB.
5. 2,3,4,5-Tetrahydrodipicolinate => N-Succinyl-2-L-amino-6-oxoheptanedioate. Succinyl-CoA + 2,3,4,5-Tetrahydrodipicolinate + H2O <=> CoA + N-Succinyl-2-L-amino-6-oxoheptanedioate (R04365, EC 2.3.1.117). Catalysed by 2,3,4,5-tetrahydropyridine-2,6-dicarboxylate N-succinyltransferase: dapD (FAZ98_06125).
6. N-Succinyl-2-L-amino-6-oxoheptanedioate => N-Succinyl-LL-2,6-diaminoheptanedioate. N-Succinyl-LL-2,6-diaminoheptanedioate + 2-Oxoglutarate <=> N-Succinyl-2-L-amino-6-oxoheptanedioate + L-Glutamate (R04475, EC 2.6.1.17). Catalysed by acetylornithine/N-succinyldiaminopimelate aminotransferase: FAZ98_10505; N-succinyldiaminopimelate aminotransferase: FAZ98_06130.
7. N-Succinyl-LL-2,6-diaminoheptanedioate => LL-2,6-Diaminoheptanedioate. N-Succinyl-LL-2,6-diaminoheptanedioate + H2O <=> Succinate + LL-2,6-Diaminoheptanedioate (R02734, EC 3.5.1.18). Catalysed by succinyl-diaminopimelate desuccinylase: dapE (FAZ98_06115).
8. LL-2,6-Diaminoheptanedioate <=> meso-2,6-Diaminoheptanedioate (R02735, EC 5.1.1.7). Catalysed by diaminopimelate epimerase: dapF (FAZ98_00320).
9. meso-2,6-Diaminoheptanedioate => L-Lysine. meso-2,6-Diaminoheptanedioate <=> L-Lysine + CO2 (R00451, EC 4.1.1.20). Catalysed by diaminopimelate decarboxylase: lysA (FAZ98_12755).

[Histidine biosynthesis, PRPP => histidine (module M00026, complete in this genome)]
1. 5-Phospho-alpha-D-ribose 1-diphosphate => 1-(5-Phospho-D-ribosyl)-ATP. 1-(5-Phospho-D-ribosyl)-ATP + Diphosphate <=> ATP + 5-Phospho-alpha-D-ribose 1-diphosphate (R01071, EC 2.4.2.17). Catalysed by ATP phosphoribosyltransferase: FAZ98_12575; ATP phosphoribosyltransferase regulatory subunit: FAZ98_05780.
2. 1-(5-Phospho-D-ribosyl)-ATP => Phosphoribosyl-AMP. 1-(5-Phospho-D-ribosyl)-ATP + H2O <=> Phosphoribosyl-AMP + Diphosphate (R04035, EC 3.6.1.31). Catalysed by phosphoribosyl-ATP pyrophosphohydrolase: FAZ98_12535.
3. Phosphoribosyl-AMP => 5-(5-Phospho-D-ribosylaminoformimino)-1-(5-phosphoribosyl)-imidazole-4-carboxamide. Phosphoribosyl-AMP + H2O <=> 5-(5-Phospho-D-ribosylaminoformimino)-1-(5-phosphoribosyl)-imidazole-4-carboxamide (R04037, EC 3.5.4.19). Catalysed by phosphoribosyl-AMP cyclohydrolase: hisI (FAZ98_12540).
4. 5-(5-Phospho-D-ribosylaminoformimino)-1-(5-phosphoribosyl)-imidazole-4-carboxamide <=> N-(5'-Phospho-D-1'-ribulosylformimino)-5-amino-1-(5''-phospho-D-ribosyl)-4-imidazolecarboxamide (R04640, EC 5.3.1.16). Catalysed by phosphoribosylformimino-5-aminoimidazole carboxamide ribotide isomerase: hisA (FAZ98_12550).
5. N-(5'-Phospho-D-1'-ribulosylformimino)-5-amino-1-(5''-phospho-D-ribosyl)-4-imidazolecarboxamide => D-erythro-1-(Imidazol-4-yl)glycerol 3-phosphate. N-(5'-Phospho-D-1'-ribulosylformimino)-5-amino-1-(5''-phospho-D-ribosyl)-4-imidazolecarboxamide + L-Glutamine <=> D-erythro-1-(Imidazol-4-yl)glycerol 3-phosphate + 1-(5'-Phosphoribosyl)-5-amino-4-imidazolecarboxamide + L-Glutamate (R04558, EC 4.3.2.10). Catalysed by imidazole glycerol-phosphate synthase subunit HisF: hisF (FAZ98_12545); imidazole glycerol-phosphate synthase subunit HisH: hisH (FAZ98_12555).
6. D-erythro-1-(Imidazol-4-yl)glycerol 3-phosphate => 3-(Imidazol-4-yl)-2-oxopropyl phosphate. D-erythro-1-(Imidazol-4-yl)glycerol 3-phosphate <=> 3-(Imidazol-4-yl)-2-oxopropyl phosphate + H2O (R03457, EC 4.2.1.19). Catalysed by imidazoleglycerol-phosphate dehydratase: hisB (FAZ98_12560).
7. 3-(Imidazol-4-yl)-2-oxopropyl phosphate => L-Histidinol phosphate. L-Histidinol phosphate + 2-Oxoglutarate <=> 3-(Imidazol-4-yl)-2-oxopropyl phosphate + L-Glutamate (R03243, EC 2.6.1.9). Catalysed by histidinol-phosphate aminotransferase: FAZ98_01395, FAZ98_09815, FAZ98_12565.
8. L-Histidinol phosphate => L-Histidinol. L-Histidinol phosphate + H2O <=> L-Histidinol + Orthophosphate (R03013, EC 3.1.3.15). Catalysed by histidinol-phosphatase: FAZ98_02440.
9. L-Histidinol => L-Histidinal. L-Histidinol + NAD+ <=> L-Histidinal + NADH + H+ (R03012, EC 1.1.1.23). Catalysed by histidinol dehydrogenase: hisD (FAZ98_12570).
10. L-Histidinal => L-Histidine. L-Histidinal + H2O + NAD+ <=> L-Histidine + NADH + H+ (R01163, EC 1.1.1.23). Catalysed by histidinol dehydrogenase: hisD.

[Shikimate pathway, phosphoenolpyruvate + erythrose-4P => chorismate (module M00022, complete in this genome)]
1. Phosphoenolpyruvate + D-Erythrose 4-phosphate => 2-Dehydro-3-deoxy-D-arabino-heptonate 7-phosphate. Phosphoenolpyruvate + D-Erythrose 4-phosphate + H2O <=> 2-Dehydro-3-deoxy-D-arabino-heptonate 7-phosphate + Orthophosphate (R01826, EC 2.5.1.54). Catalysed by 3-deoxy-7-phosphoheptulonate synthase: aroG (FAZ98_02345), FAZ98_16765.
2. 2-Dehydro-3-deoxy-D-arabino-heptonate 7-phosphate => 3-Dehydroquinate. 2-Dehydro-3-deoxy-D-arabino-heptonate 7-phosphate <=> 3-Dehydroquinate + Orthophosphate (R03083, EC 4.2.3.4). Catalysed by 3-dehydroquinate synthase: aroB (FAZ98_12710).
3. 3-Dehydroquinate => 3-Dehydroshikimate. 3-Dehydroquinate <=> 3-Dehydroshikimate + H2O (R03084, EC 4.2.1.10). Catalysed by 3-dehydroquinate dehydratase II: aroQ (FAZ98_11790), FAZ98_22960, FAZ98_28500, aroQ (FAZ98_32380).
4. 3-Dehydroshikimate => Shikimate. Shikimate + NADP+ <=> 3-Dehydroshikimate + NADPH + H+ (R02413, EC 1.1.1.25). Catalysed by shikimate dehydrogenase: aroE (FAZ98_11760), aroE (FAZ98_25800).
5. Shikimate => Shikimate 3-phosphate. ATP + Shikimate <=> ADP + Shikimate 3-phosphate (R02412, EC 2.7.1.71). Catalysed by shikimate kinase: aroK (FAZ98_12715).
6. Shikimate 3-phosphate => 5-O-(1-Carboxyvinyl)-3-phosphoshikimate. Phosphoenolpyruvate + Shikimate 3-phosphate <=> Orthophosphate + 5-O-(1-Carboxyvinyl)-3-phosphoshikimate (R03460, EC 2.5.1.19). Catalysed by 3-phosphoshikimate 1-carboxyvinyltransferase: aroA (FAZ98_09805).
7. 5-O-(1-Carboxyvinyl)-3-phosphoshikimate => Chorismate. 5-O-(1-Carboxyvinyl)-3-phosphoshikimate <=> Chorismate + Orthophosphate (R01714, EC 4.2.3.5). Catalysed by chorismate synthase: aroC (FAZ98_05035).

[Tryptophan biosynthesis, chorismate => tryptophan (module M00023, complete in this genome)]
1. Chorismate => Anthranilate. Chorismate + Ammonia <=> Anthranilate + Pyruvate + H2O (R00985, EC 4.1.3.27). Catalysed by anthranilate synthase component I: FAZ98_12270; anthranilate synthase component II: FAZ98_12275. Alternatively: Chorismate + L-Glutamine <=> Anthranilate + Pyruvate + L-Glutamate (R00986, EC 4.1.3.27). Catalysed by anthranilate synthase component I: FAZ98_12270; anthranilate synthase component II: FAZ98_12275.
2. Anthranilate => N-(5-Phospho-D-ribosyl)anthranilate. N-(5-Phospho-D-ribosyl)anthranilate + Diphosphate <=> Anthranilate + 5-Phospho-alpha-D-ribose 1-diphosphate (R01073, EC 2.4.2.18). Catalysed by anthranilate phosphoribosyltransferase: trpD (FAZ98_12280).
3. N-(5-Phospho-D-ribosyl)anthranilate <=> 1-(2-Carboxyphenylamino)-1-deoxy-D-ribulose 5-phosphate (R03509, EC 5.3.1.24). Catalysed by phosphoribosylanthranilate isomerase: FAZ98_18055.
4. 1-(2-Carboxyphenylamino)-1-deoxy-D-ribulose 5-phosphate => Indoleglycerol phosphate. 1-(2-Carboxyphenylamino)-1-deoxy-D-ribulose 5-phosphate <=> Indoleglycerol phosphate + CO2 + H2O (R03508, EC 4.1.1.48). Catalysed by indole-3-glycerol phosphate synthase: trpC (FAZ98_12285).
5. Indoleglycerol phosphate => L-Tryptophan. L-Serine + Indoleglycerol phosphate <=> L-Tryptophan + D-Glyceraldehyde 3-phosphate + H2O (R02722, EC 4.2.1.20). Catalysed by tryptophan synthase alpha chain: FAZ98_18040; tryptophan synthase beta chain: trpB (FAZ98_18050).

[Ornithine biosynthesis, glutamate => ornithine (module M00028, complete in this genome)]
1. L-Glutamate => N-Acetyl-L-glutamate. Acetyl-CoA + L-Glutamate <=> CoA + N-Acetyl-L-glutamate (R00259, EC 2.3.1.1). Catalysed by glutamate N-acetyltransferase / amino-acid N-acetyltransferase: argJ (FAZ98_12070); amino-acid N-acetyltransferase: FAZ98_05355.
2. N-Acetyl-L-glutamate => N-Acetyl-L-glutamate 5-phosphate. ATP + N-Acetyl-L-glutamate <=> ADP + N-Acetyl-L-glutamate 5-phosphate (R02649, EC 2.7.2.8). Catalysed by acetylglutamate kinase: argB (FAZ98_00260).
3. N-Acetyl-L-glutamate 5-phosphate => N-Acetyl-L-glutamate 5-semialdehyde. N-Acetyl-L-glutamate 5-semialdehyde + Orthophosphate + NADP+ <=> N-Acetyl-L-glutamate 5-phosphate + NADPH + H+ (R03443, EC 1.2.1.38). Catalysed by N-acetyl-gamma-glutamyl-phosphate reductase: argC (FAZ98_13185), argC (FAZ98_25350).
4. N-Acetyl-L-glutamate 5-semialdehyde => N-Acetylornithine. N-Acetylornithine + 2-Oxoglutarate <=> N-Acetyl-L-glutamate 5-semialdehyde + L-Glutamate (R02283, EC 2.6.1.11). Catalysed by acetylornithine/N-succinyldiaminopimelate aminotransferase: FAZ98_10505.
5. N-Acetylornithine => L-Ornithine. N-Acetylornithine + H2O <=> Acetate + L-Ornithine (R00669, EC 3.5.1.16). Catalysed by acetylornithine deacetylase: argE (FAZ98_07185), argE (FAZ98_22935). Alternatively: N-Acetylornithine + L-Glutamate <=> L-Ornithine + N-Acetyl-L-glutamate (R02282, EC 2.3.1.35). Catalysed by glutamate N-acetyltransferase / amino-acid N-acetyltransferase: argJ.

[Glycolysis, core module involving three-carbon compounds (module M00002, complete in this genome)]
1. Glycerone phosphate <=> D-Glyceraldehyde 3-phosphate. D-Glyceraldehyde 3-phosphate <=> Glycerone phosphate (R01015, EC 5.3.1.1). Catalysed by triosephosphate isomerase (TIM): FAZ98_04395.
2. D-Glyceraldehyde 3-phosphate <=> 3-Phospho-D-glyceroyl phosphate. D-Glyceraldehyde 3-phosphate + Orthophosphate + NAD+ <=> 3-Phospho-D-glyceroyl phosphate + NADH + H+ (R01061, EC 1.2.1.12). Catalysed by glyceraldehyde 3-phosphate dehydrogenase (phosphorylating): gap (FAZ98_01810).
3. 3-Phospho-D-glyceroyl phosphate <=> 3-Phospho-D-glycerate. ATP + 3-Phospho-D-glycerate <=> ADP + 3-Phospho-D-glyceroyl phosphate (R01512, EC 2.7.2.3). Catalysed by phosphoglycerate kinase: pgk (FAZ98_11250).
4. 3-Phospho-D-glycerate <=> 2-Phospho-D-glycerate. 2-Phospho-D-glycerate <=> 3-Phospho-D-glycerate (R01518, EC 5.4.2.11). Catalysed by 2,3-bisphosphoglycerate-dependent phosphoglycerate mutase: gpmA (FAZ98_01185); 2,3-bisphosphoglycerate-dependent phosphoglycerate mutase: FAZ98_02000.
5. 2-Phospho-D-glycerate <=> Phosphoenolpyruvate. 2-Phospho-D-glycerate <=> Phosphoenolpyruvate + H2O (R00658, EC 4.2.1.11). Catalysed by enolase 1/2/3: FAZ98_05635.
6. Phosphoenolpyruvate => Pyruvate. ATP + Pyruvate <=> ADP + Phosphoenolpyruvate (R00200, EC 2.7.1.40). Catalysed by pyruvate kinase: pyk (FAZ98_11240).

[Threonine biosynthesis, aspartate => homoserine => threonine (module M00018, complete in this genome)]
1. L-Aspartate => 4-Phospho-L-aspartate. Reaction R00480 (FAZ98_05905), as in step 1 of module M00016.
2. 4-Phospho-L-aspartate => L-Aspartate 4-semialdehyde. Reaction R02291 (asd), as in step 2 of module M00016.
3. L-Aspartate 4-semialdehyde => L-Homoserine. L-Homoserine + NAD+ <=> L-Aspartate 4-semialdehyde + NADH + H+ (R01773, EC 1.1.1.3). Catalysed by homoserine dehydrogenase: FAZ98_07525. Alternatively: L-Homoserine + NADP+ <=> L-Aspartate 4-semialdehyde + NADPH + H+ (R01775, EC 1.1.1.3). Catalysed by homoserine dehydrogenase: FAZ98_07525.
4. L-Homoserine => O-Phospho-L-homoserine. ATP + L-Homoserine <=> ADP + O-Phospho-L-homoserine (R01771, EC 2.7.1.39). Catalysed by homoserine kinase type II: FAZ98_17880.
5. O-Phospho-L-homoserine => L-Threonine. O-Phospho-L-homoserine + H2O <=> L-Threonine + Orthophosphate (R01466, EC 4.2.3.1). Catalysed by threonine synthase: FAZ98_07520.

[Pentose phosphate pathway, non-oxidative phase, fructose-6P => ribose-5P (module M00007, complete in this genome)]
1. D-Fructose 6-phosphate + D-Glyceraldehyde 3-phosphate <=> D-Erythrose 4-phosphate + D-Xylulose 5-phosphate (R01067, EC 2.2.1.1). Catalysed by transketolase: tkt (FAZ98_01805), FAZ98_15900, FAZ98_15905, tkt (FAZ98_24205).
2. D-Erythrose 4-phosphate + D-Fructose 6-phosphate <=> Sedoheptulose 7-phosphate + D-Glyceraldehyde 3-phosphate. Sedoheptulose 7-phosphate + D-Glyceraldehyde 3-phosphate <=> D-Erythrose 4-phosphate + D-Fructose 6-phosphate (R08575, EC 2.2.1.2). Catalysed by transaldolase: tal (FAZ98_03955).
3. Sedoheptulose 7-phosphate + D-Glyceraldehyde 3-phosphate <=> D-Ribose 5-phosphate + D-Xylulose 5-phosphate (R01641, EC 2.2.1.1). Catalysed by transketolase: tkt, FAZ98_15900, FAZ98_15905.
4. D-Xylulose 5-phosphate <=> D-Ribulose 5-phosphate. D-Ribulose 5-phosphate <=> D-Xylulose 5-phosphate (R01529, EC 5.1.3.1). Catalysed by ribulose-phosphate 3-epimerase: FAZ98_12260.
5. D-Ribulose 5-phosphate <=> D-Ribose 5-phosphate. D-Ribose 5-phosphate <=> D-Ribulose 5-phosphate (R01056, EC 5.3.1.6). Catalysed by ribose 5-phosphate isomerase A: rpiA (FAZ98_07930).

[Serine biosynthesis, glycerate-3P => serine (module M00020, complete in this genome)]
1. 3-Phospho-D-glycerate <=> 3-Phosphonooxypyruvate. 3-Phospho-D-glycerate + NAD+ <=> 3-Phosphonooxypyruvate + NADH + H+ (R01513, EC 1.1.1.95). Catalysed by D-3-phosphoglycerate dehydrogenase / 2-oxoglutarate reductase: FAZ98_00075, FAZ98_27065, FAZ98_30740.
2. 3-Phosphonooxypyruvate <=> O-Phospho-L-serine. O-Phospho-L-serine + 2-Oxoglutarate <=> 3-Phosphonooxypyruvate + L-Glutamate (R04173, EC 2.6.1.52). Catalysed by phosphoserine aminotransferase: serC (FAZ98_09825).
3. O-Phospho-L-serine => L-Serine. O-Phospho-L-serine + H2O <=> L-Serine + Orthophosphate (R00582, EC 3.1.3.3). Catalysed by phosphoserine phosphatase: serB (FAZ98_07245).

[Phenylalanine biosynthesis, chorismate => phenylpyruvate => phenylalanine (module M00024, complete in this genome)]
1. Chorismate <=> Prephenate (R01715, EC 5.4.99.5). Catalysed by chorismate mutase: FAZ98_09990; chorismate mutase / prephenate dehydratase: pheA (FAZ98_09820).
2. Prephenate => Phenylpyruvate. Prephenate <=> Phenylpyruvate + H2O + CO2 (R01373, EC 4.2.1.51, 4.2.1.91). Catalysed by cyclohexadienyl dehydratase: FAZ98_13915; chorismate mutase / prephenate dehydratase: pheA.
3. Phenylpyruvate => L-Phenylalanine. L-Phenylalanine + 2-Oxoglutarate <=> Phenylpyruvate + L-Glutamate (R00694, EC 2.6.1.1, 2.6.1.57, 2.6.1.9). Catalysed by aspartate aminotransferase: FAZ98_29570; histidinol-phosphate aminotransferase: FAZ98_01395, FAZ98_09815, FAZ98_12565; aromatic-amino-acid transaminase: FAZ98_06340, FAZ98_08895.

[Tyrosine biosynthesis, chorismate => HPP => tyrosine (module M00025, complete in this genome)]
1. Chorismate => Prephenate. Reaction R01715 (FAZ98_09990, pheA), as in step 1 of module M00024.
2. Prephenate => 3-(4-Hydroxyphenyl)pyruvate. Prephenate + NAD+ <=> 3-(4-Hydroxyphenyl)pyruvate + CO2 + NADH + H+ (R01728, EC 1.3.1.12). Catalysed by prephenate dehydrogenase: FAZ98_09810.
3. 3-(4-Hydroxyphenyl)pyruvate => L-Tyrosine. L-Tyrosine + 2-Oxoglutarate <=> 3-(4-Hydroxyphenyl)pyruvate + L-Glutamate (R00734, EC 2.6.1.1, 2.6.1.57, 2.6.1.9). Catalysed by aspartate aminotransferase: FAZ98_29570; histidinol-phosphate aminotransferase: FAZ98_01395, FAZ98_09815, FAZ98_12565; aromatic-amino-acid transaminase: FAZ98_06340, FAZ98_08895.

[Citrate cycle, first carbon oxidation, oxaloacetate => 2-oxoglutarate (module M00010, complete in this genome)]
1. Oxaloacetate + Acetyl-CoA => Citrate. Citrate + CoA <=> Acetyl-CoA + H2O + Oxaloacetate (R00351, EC 2.3.3.1, 2.3.3.5). Catalysed by citrate synthase: FAZ98_10775, FAZ98_14520, gltA (FAZ98_16495), gltA (FAZ98_18140), FAZ98_27390; 2-methylcitrate synthase: prpC (FAZ98_20875).
2. Citrate => Isocitrate. Citrate <=> cis-Aconitate + H2O (R01325, EC 4.2.1.3). Catalysed by aconitate hydratase 2 / 2-methylisocitrate dehydratase: acnB (FAZ98_26890); aconitate hydratase A / 2-methylisocitrate dehydratase: acnA (FAZ98_18195), acnA (FAZ98_21260). Then: Isocitrate <=> cis-Aconitate + H2O (R01900, EC 4.2.1.3). Catalysed by aconitate hydratase 2 / 2-methylisocitrate dehydratase: acnB; aconitate hydratase A / 2-methylisocitrate dehydratase: acnA. Alternatively: Citrate <=> Isocitrate (R01324, EC 4.2.1.3). Catalysed by aconitate hydratase 2 / 2-methylisocitrate dehydratase: acnB; aconitate hydratase A / 2-methylisocitrate dehydratase: acnA.
3. Isocitrate => 2-Oxoglutarate. Isocitrate + NADP+ <=> Oxalosuccinate + NADPH + H+ (R01899, EC 1.1.1.42). Catalysed by isocitrate dehydrogenase: FAZ98_10700, FAZ98_29595. Then: Oxalosuccinate <=> 2-Oxoglutarate + CO2 (R00268, EC 1.1.1.42). Catalysed by isocitrate dehydrogenase: FAZ98_10700, FAZ98_29595. Alternatively: Isocitrate + NADP+ <=> 2-Oxoglutarate + CO2 + NADPH + H+ (R00267, EC 1.1.1.42). Catalysed by isocitrate dehydrogenase: FAZ98_10700, FAZ98_29595.

[Proline biosynthesis, glutamate => proline (module M00015, complete in this genome)]
1. L-Glutamate => L-Glutamyl 5-phosphate. ATP + L-Glutamate <=> ADP + L-Glutamyl 5-phosphate (R00239, EC 2.7.2.11). Catalysed by glutamate 5-kinase: FAZ98_11905.
2. L-Glutamyl 5-phosphate => L-Glutamate 5-semialdehyde. L-Glutamate 5-semialdehyde + Orthophosphate + NADP+ <=> L-Glutamyl 5-phosphate + NADPH + H+ (R03313, EC 1.2.1.41). Catalysed by glutamate-5-semialdehyde dehydrogenase: FAZ98_01860.
3. L-Glutamate 5-semialdehyde => (S)-1-Pyrroline-5-carboxylate. L-Glutamate 5-semialdehyde <=> (S)-1-Pyrroline-5-carboxylate + H2O (R03314). Non-enzymatic.
4. (S)-1-Pyrroline-5-carboxylate => L-Proline. L-Proline + NADP+ <=> (S)-1-Pyrroline-5-carboxylate + NADPH + H+ (R01251, EC 1.5.1.2). Catalysed by pyrroline-5-carboxylate reductase: FAZ98_02205.

[Arginine biosynthesis, ornithine => arginine (module M00844, complete in this genome)]
1. Carbamoyl phosphate + L-Ornithine => L-Citrulline. Carbamoyl phosphate + L-Ornithine <=> Orthophosphate + L-Citrulline (R01398, EC 2.1.3.3). Catalysed by ornithine carbamoyltransferase: argF (FAZ98_10875).
2. L-Citrulline + L-Aspartate => N-(L-Arginino)succinate. ATP + L-Citrulline + L-Aspartate <=> AMP + Diphosphate + N-(L-Arginino)succinate (R01954, EC 6.3.4.5). Catalysed by argininosuccinate synthase: argG (FAZ98_24940).
3. N-(L-Arginino)succinate => L-Arginine + Fumarate. N-(L-Arginino)succinate <=> Fumarate + L-Arginine (R01086, EC 4.3.2.1). Catalysed by argininosuccinate lyase: argH (FAZ98_03580).

[Methionine biosynthesis, aspartate => homoserine => methionine (module M00017, partly present)]
1. L-Aspartate => 4-Phospho-L-aspartate. Reaction R00480 (FAZ98_05905), as in step 1 of module M00016.
2. 4-Phospho-L-aspartate => L-Aspartate 4-semialdehyde. Reaction R02291 (asd), as in step 2 of module M00016.
3. L-Aspartate 4-semialdehyde => L-Homoserine. Reaction R01773 (FAZ98_07525), as in step 3 of module M00018. Alternatively: Reaction R01775 (FAZ98_07525), as in step 3 of module M00018.
4. L-Homoserine => O-Succinyl-L-homoserine. Succinyl-CoA + L-Homoserine <=> CoA + O-Succinyl-L-homoserine (R01777, EC 2.3.1.46). Catalysed by homoserine O-acetyltransferase/O-succinyltransferase: FAZ98_00245.
5. O-Succinyl-L-homoserine => L-Cystathionine. Reaction R03260. No gene is listed for this step.
6. From the product of step 3: L-Homoserine => O-Phospho-L-homoserine. Reaction R01771 (FAZ98_17880), as in step 4 of module M00018.
7. O-Phospho-L-homoserine => L-Cystathionine. Reaction R13363. No gene is listed for this step.
8. L-Cystathionine => L-Homocysteine. L-Cystathionine + H2O <=> L-Homocysteine + Ammonia + Pyruvate (R01286, EC 4.4.1.13). Catalysed by cysteine-S-conjugate beta-lyase: FAZ98_07250.
9. L-Homocysteine => L-Methionine. 5-Methyltetrahydrofolate + L-Homocysteine <=> Tetrahydrofolate + L-Methionine (R00946, EC 2.1.1.13). Catalysed by 5-methyltetrahydrofolate--homocysteine methyltransferase: metH (FAZ98_00940), FAZ98_00945. Alternatively: 5-Methyltetrahydropteroyltri-L-glutamate + L-Homocysteine <=> Tetrahydropteroyltri-L-glutamate + L-Methionine (R04405, EC 2.1.1.14). Catalysed by 5-methyltetrahydropteroyltriglutamate--homocysteine methyltransferase: metE (FAZ98_21225), FAZ98_21235, FAZ98_22565.

[Isoleucine biosynthesis, pyruvate => 2-oxobutanoate (module M00535, partly present)]
1. Pyruvate => (R)-2-Methylmalate. Reaction R07399. No gene is listed for this step.
2. (R)-2-Methylmalate => 2-Methylmaleate. (R)-2-Methylmalate <=> 2-Methylmaleate + H2O (R03896, EC 4.2.1.35). Catalysed by 3-isopropylmalate/(R)-2-methylmalate dehydratase large subunit: leuC (FAZ98_18095), FAZ98_26820, leuC (FAZ98_29330), FAZ98_30915; 3-isopropylmalate/(R)-2-methylmalate dehydratase small subunit: leuD (FAZ98_18085), leuD (FAZ98_29325), FAZ98_30920.
3. 2-Methylmaleate => D-erythro-3-Methylmalate. 2-Methylmaleate + H2O <=> D-erythro-3-Methylmalate (R03898, EC 4.2.1.35). Catalysed by 3-isopropylmalate/(R)-2-methylmalate dehydratase large subunit: leuC, FAZ98_26820, FAZ98_30915; 3-isopropylmalate/(R)-2-methylmalate dehydratase small subunit: leuD, FAZ98_30920.
4. D-erythro-3-Methylmalate => 2-Oxobutanoate. 2-Oxobutanoate + CO2 + NADH + H+ <=> D-erythro-3-Methylmalate + NAD+ (R00994, EC 1.1.1.85). Catalysed by 3-isopropylmalate dehydrogenase: leuB (FAZ98_18080).

[Further reactions]
  N-Acetyl-L-citrulline => L-Citrulline. N-Acetyl-L-citrulline + H2O <=> Acetate + L-Citrulline (R09107, EC 3.5.1.16). Catalysed by acetylornithine deacetylase: argE.
  L-Threonine => 2-Oxobutanoate. L-Threonine <=> 2-Oxobutanoate + Ammonia (R00996, EC 4.3.1.19). Catalysed by threonine dehydratase: FAZ98_07190, ilvA (FAZ98_11740), ilvA (FAZ98_29165).
  L-Methionine => S-Adenosyl-L-methionine. Orthophosphate + Diphosphate + S-Adenosyl-L-methionine <=> ATP + L-Methionine + H2O (R00177, EC 2.5.1.6). Catalysed by S-adenosylmethionine synthetase: FAZ98_00330.
  S-Adenosyl-L-homocysteine => S-Ribosyl-L-homocysteine. S-Adenosyl-L-homocysteine + H2O <=> S-Ribosyl-L-homocysteine + Adenine (R00194, EC 3.2.2.9). Catalysed by adenosylhomocysteine nucleosidase: FAZ98_04940.
  D-Fructose 1,6-bisphosphate <=> D-Glyceraldehyde 3-phosphate. D-Fructose 1,6-bisphosphate <=> Glycerone phosphate + D-Glyceraldehyde 3-phosphate (R01068, EC 4.1.2.13). Catalysed by fructose-bisphosphate aldolase, class I: FAZ98_15535; fructose-bisphosphate aldolase, class II: FAZ98_11235.
  Prephenate => L-Arogenate. Oxaloacetate + L-Arogenate <=> L-Aspartate + Prephenate (R01731, EC 2.6.1.57). Catalysed by aromatic-amino-acid transaminase: FAZ98_06340, FAZ98_08895.
  L-Arogenate => L-Phenylalanine. L-Arogenate <=> L-Phenylalanine + H2O + CO2 (R00691, EC 4.2.1.51, 4.2.1.91). Catalysed by cyclohexadienyl dehydratase: FAZ98_13915; chorismate mutase / prephenate dehydratase: pheA.
  L-Serine => O-Acetyl-L-serine. L-Serine + Acetyl-CoA <=> O-Acetyl-L-serine + CoA (R00586, EC 2.3.1.30). Catalysed by serine O-acetyltransferase: cysE (FAZ98_05860), FAZ98_11515, FAZ98_15055.
  D-Ribose 5-phosphate => 5-Phospho-alpha-D-ribose 1-diphosphate. ATP + D-Ribose 5-phosphate <=> AMP + 5-Phospho-alpha-D-ribose 1-diphosphate (R01049, EC 2.7.6.1). Catalysed by ribose-phosphate pyrophosphokinase: prs (FAZ98_01410).
  L-Aspartate 4-semialdehyde => L-2,4-Diaminobutanoate. L-Glutamate + L-Aspartate 4-semialdehyde <=> 2-Oxoglutarate + L-2,4-Diaminobutanoate (R06977, EC 2.6.1.76). Catalysed by diaminobutyrate-2-oxoglutarate transaminase: ectB (FAZ98_22365).
  3-Methyl-2-oxobutanoic acid => alpha-Isopropylmalate. alpha-Isopropylmalate + CoA <=> Acetyl-CoA + 3-Methyl-2-oxobutanoic acid + H2O (R01213, EC 2.3.3.13). Catalysed by 2-isopropylmalate synthase: leuA (FAZ98_01335), FAZ98_04365.
  alpha-Isopropylmalate => (2R,3S)-3-Isopropylmalate. (2R,3S)-3-Isopropylmalate <=> alpha-Isopropylmalate (R10170, EC 4.2.1.33). Catalysed by 3-isopropylmalate/(R)-2-methylmalate dehydratase large subunit: leuC, FAZ98_26820, FAZ98_30915; 3-isopropylmalate/(R)-2-methylmalate dehydratase small subunit: leuD, FAZ98_30920.
  (2R,3S)-3-Isopropylmalate => 4-Methyl-2-oxopentanoate. (2R,3S)-3-Isopropylmalate + NAD+ <=> 4-Methyl-2-oxopentanoate + CO2 + NADH + H+ (R10052, EC 1.1.1.85). Catalysed by 3-isopropylmalate dehydrogenase: leuB.
  L-Aspartate <=> Oxaloacetate. L-Aspartate + 2-Oxoglutarate <=> Oxaloacetate + L-Glutamate (R00355, EC 2.6.1.1). Catalysed by aspartate aminotransferase: FAZ98_29570.
  L-Aspartate => L-Alanine. L-Aspartate <=> L-Alanine + CO2 (R00397, EC 4.1.1.12). Catalysed by aspartate 4-decarboxylase: FAZ98_02735.
  L-Glutamate => L-Glutamine. ATP + L-Glutamate + Ammonia <=> ADP + Orthophosphate + L-Glutamine (R00253, EC 6.3.1.2). Catalysed by glutamine synthetase: glnA (FAZ98_05390), FAZ98_19180.
  L-Glutamine => L-Glutamate. 2 L-Glutamate + NADP+ <=> L-Glutamine + 2-Oxoglutarate + NADPH + H+ (R00114, EC 1.4.1.13). Catalysed by glutamate synthase (NADPH) large chain: FAZ98_12680; glutamate synthase (NADPH) small chain: gltD (FAZ98_12675).
  L-Threonine <=> Glycine. L-Threonine <=> Glycine + Acetaldehyde (R00751, EC 4.1.2.48). Catalysed by threonine aldolase: ltaE (FAZ98_19500).
  Glycine <=> L-Serine. 5,10-Methylenetetrahydrofolate + Glycine + H2O <=> Tetrahydrofolate + L-Serine (R00945, EC 2.1.2.1). Catalysed by glycine hydroxymethyltransferase: FAZ98_10940.
  L-Serine => Pyruvate. L-Serine <=> Pyruvate + Ammonia (R00220, EC 4.3.1.17, 4.3.1.19). Catalysed by L-serine dehydratase: FAZ98_13885; threonine dehydratase: FAZ98_07190, ilvA.
  2-Oxoglutarate <=> L-Glutamate. L-Alanine + 2-Oxoglutarate <=> Pyruvate + L-Glutamate (R00258, EC 2.6.1.2). Catalysed by alanine-synthesizing transaminase: FAZ98_07530.
  (S)-1-Pyrroline-5-carboxylate => L-Proline. L-Proline + NAD+ <=> (S)-1-Pyrroline-5-carboxylate + NADH + H+ (R01248, EC 1.5.1.2). Catalysed by pyrroline-5-carboxylate reductase: FAZ98_02205.
  L-Phenylalanine => L-Tyrosine. Tetrahydrobiopterin + L-Phenylalanine + Oxygen <=> Dihydrobiopterin + L-Tyrosine + H2O (R01795, EC 1.14.16.1). Catalysed by phenylalanine-4-hydroxylase: FAZ98_14070.
  O-Acetyl-L-serine => S-Sulfo-L-cysteine. O-Acetyl-L-serine + Thiosulfate <=> S-Sulfo-L-cysteine + Acetate (R03132, EC 2.5.1.144). Catalysed by S-sulfo-L-cysteine synthase (O-acetyl-L-serine-dependent): cysM (FAZ98_09755).
  L-Histidinol => L-Histidine. L-Histidinol + 2 NAD+ + H2O <=> L-Histidine + 2 NADH + 2 H+ (R01158, EC 1.1.1.23). Catalysed by histidinol dehydrogenase: hisD.
  L-Leucine <=> 4-Methyl-2-oxopentanoate. L-Leucine + 2-Oxoglutarate <=> 4-Methyl-2-oxopentanoate + L-Glutamate (R01090, EC 2.6.1.42). Catalysed by branched-chain amino acid aminotransferase: FAZ98_11255.

[Modules complete in this genome]
  Valine/isoleucine biosynthesis, pyruvate => valine / 2-oxobutanoate => isoleucine (M00019)
  Serine biosynthesis, glycerate-3P => serine (M00020)
  Shikimate pathway, phosphoenolpyruvate + erythrose-4P => chorismate (M00022)
  Tryptophan biosynthesis, chorismate => tryptophan (M00023)
  Phenylalanine biosynthesis, chorismate => phenylpyruvate => phenylalanine (M00024)
  Tyrosine biosynthesis, chorismate => HPP => tyrosine (M00025)
  Histidine biosynthesis, PRPP => histidine (M00026)
  Ornithine biosynthesis, glutamate => ornithine (M00028)
  Citrate cycle, first carbon oxidation, oxaloacetate => 2-oxoglutarate (M00010)
  Glycolysis, core module involving three-carbon compounds (M00002)
  PRPP biosynthesis, ribose-5P => PRPP (M00005)
  Pentose phosphate pathway, non-oxidative phase, fructose-6P => ribose-5P (M00007)
  Proline biosynthesis, glutamate => proline (M00015)
  Lysine biosynthesis, succinyl-DAP pathway, aspartate => lysine (M00016)
  Threonine biosynthesis, aspartate => homoserine => threonine (M00018)
  Isoleucine biosynthesis, threonine => 2-oxobutanoate => isoleucine (M00570)
  Leucine biosynthesis, 2-oxoisovalerate => 2-oxoisocaproate (M00432)
  Arginine biosynthesis, ornithine => arginine (M00844)
